One subsystem of Oscillatoria-nigro-viridis (paromita98/RECONSTRUCTION-OF-GENOME-SCALE-METABOLIC-MODEL), a genome-scale metabolic model of an organism or community that the file does not name: 8 reactions.

reaction | equation | compartment | EC | gene rule | PMID
ATP:D-glucose 6-phosphotransferase | D-Glucose + ATP => H+ + ADP + D-glucose-6-phosphate | cytosol | 2.7.1.1, 2.7.1.2 | - | -
alpha-D-Glucose 1-phosphate 1,6-phosphomutase | Glucose-1-phosphate <=> D-glucose-6-phosphate | cytosol | 5.4.2.2, 2.7.5.1 | - | -
D-Ribose 1,5-phosphomutase | Ribose 1-phosphate <=> ribose-5-phosphate | cytosol | 5.4.2.2, 2.7.5.1 | - | -
ATP:beta-D-glucose 6-phosphotransferase | ATP + beta-D-Glucose => H+ + ADP + beta-D-Glucose 6-phosphate | cytosol | 2.7.1.1, 2.7.1.2 | - | -
alpha-D-glucose 1,6-phosphomutase | Glucose-1-phosphate <=> beta-D-Glucose 6-phosphate | cytosol | 5.4.2.2, 2.7.5.1 | - | -
alpha-D-Hexose 1-phosphate 1,6-phosphomutase | alpha-D-Hexose 1-phosphate <=> alpha-D-Hexose 6-phosphate | cytosol | 5.4.2.2, 2.7.5.1 | - | -
D-Ribose 1,5-phosphomutase | Ribose 1-phosphate <=> alpha-D-Ribose 5-phosphate | cytosol | 5.4.2.2, 2.7.5.1 | - | -
ATP:alpha-D-glucose 6-phosphotransferase | ATP + ALPHA-D-GLUCOSE => H+ + ADP + 6-O-phosphonato-alpha-D-glucopyranose | cytosol | 2.7.1.1, 2.7.1.2 | - | -

Subsystem: trehalose degradation V